One subsystem of B_animalis_subsp_lactis_BI_07 (behzadk/ParaGEM), a genome-scale metabolic model of an organism or community that the file does not name: 21 reactions and 16 genes.
The model file names no subsystems; reactions are grouped by the subsystem or pathway that their identifiers have in BiGG, VMH, KEGG or MetaCyc, so a group may be only a fragment of its pathway.

- S-Adenosyl-L-homocysteine + H2O ⇌ Adenosine + L-Homocysteine in the cytosol. Adenosylhomocysteinase (EC 3.3.1.1), no gene assigned.
- L-Homocysteine + L-Serine → L-Cystathionine + H2O in the cytosol. Cystathionine beta synthase (EC 4.2.1.22), encoded by AFJ17885_1.
- L-Cystathionine + H2O → 2-Oxobutanoate + L-Cysteine + Ammonium in the cytosol. Cystathionine g lyase (EC 4.4.1.1), encoded by AFJ17753_1.
- L-Cysteine + O Acetyl L homoserine → Acetate + L-Cystathionine + H+ in the cytosol. Metb1 (EC 2.5.1.48), encoded by AFJ17753_1.
- L-Cystathionine + H2O → L-Homocysteine + Ammonium + Pyruvate in the cytosol. Cystathionine b-lyase (EC 4.4.1.8), encoded by AFJ17753_1 or AFJ17754_1 or AFJ18256_1 or AFJ18257_1 or AFJ18380_1.
- 5-Methyltetrahydrofolate + L-Homocysteine → H+ + L-Methionine + 5,6,7,8-Tetrahydrofolate in the cytosol. Methionine synthase (EC 2.1.1.13), encoded by AFJ18192_1.
- ATP + H2O + L-Methionine → S-Adenosyl-L-methionine + Phosphate + Diphosphate in the cytosol. Methionine adenosyltransferase (EC 2.5.1.6), encoded by AFJ17952_1.
- H2O + L-Methionine → 2-Oxobutanoate + Ammonium + Methanethiol in the cytosol. Methionine g lyase (EC 4.4.1.11), encoded by AFJ17754_1.
- 5-Methyltetrahydrofolate + L-Homocysteine → L-Methionine + 5,6,7,8-Tetrahydrofolate in the cytosol. METS (EC 2.1.1.13), encoded by AFJ18192_1.
- L-Cysteine + O-Succinyl-L-homoserine → L-Cystathionine + H+ + Succinate in the cytosol. O-succinylhomoserine lyase (L-cysteine) (EC 2.5.1.48), encoded by AFJ17753_1 or AFJ18370_1 or (AFJ17755_1 and AFJ17884_1).
- S-Adenosyl-L-homocysteine + H2O → Adenine + S-Ribosyl-L-homocysteine in the cytosol. S-adenosylhomocysteine nucleosidase (EC 3.2.2.9), encoded by AFJ17664_1.
- S-Ribosyl-L-homocysteine → 4,5-dihydroxy-2,3-pentanedione + L-Homocysteine in the cytosol. S-ribosylhomocysteine cleavage enzyme (EC 4.4.1.21), encoded by AFJ17904_1.
- 4,5-dihydroxy-2,3-pentanedione → (2R,4S)-2-methyl-2,4-dihydroxydihydrofuran-3-one in the cytosol. 4,5-dihydroxy-2,3-pentanedione cyclization (spontaneous), spontaneous (no gene).
- H2O + (2R,4S)-2-methyl-2,4-dihydroxydihydrofuran-3-one → (2R,4S)-2-methyl-2,3,3,4-tetrahydroxytetrahydrofuran in the cytosol. (2R,4S)-2-methyl-2,3,3,4-tetrahydroxytetrahydrofuran synthesis (spontaneous), spontaneous (no gene).
- Acetyl-CoA + L-Homoserine ⇌ Coenzyme A + O Acetyl L homoserine in the cytosol. Homoserine O trans acetylase (EC 2.3.1.31), encoded by AFJ18370_1 or AFJ18739_1.
- Hydrogen sulfide + O Acetyl L homoserine → Acetate + H+ + L-Homocysteine in the cytosol. O acetylhomoserine  thiol  lyase (EC 2.5.1.49), encoded by AFJ17753_1 or AFJ17754_1 or AFJ17755_1 or AFJ17821_1 or AFJ18370_1.
- L-Homoserine + Succinyl-CoA → Coenzyme A + O-Succinyl-L-homoserine in the cytosol. Homoserine O-succinyltransferase (EC 2.3.1.46), encoded by AFJ18739_1.
- Hydrogen sulfide + O-Succinyl-L-homoserine → H+ + L-Homocysteine + Succinate in the cytosol. O-succinylhomoserine lyase (H2S) (EC 2.5.1.48), encoded by AFJ17753_1 or AFJ18370_1.
- H2O + O-Succinyl-L-homoserine → 2-Oxobutanoate + H+ + Ammonium + Succinate in the cytosol. O succinylhomoserine lyase  elimination   reversible (EC 4.2.99.9), encoded by AFJ17753_1 or (AFJ17755_1 and AFJ17884_1).
- L-Methionine Sulfoxide + Reduced thioredoxin → H2O + L-Methionine + Oxidized thioredoxin in the cytosol. L-methionine-S-oxide reductase (EC 1.8.4.14), encoded by AFJ18352_1.
- L-methionine-R-sulfoxide + Reduced thioredoxin → H2O + L-Methionine + Oxidized thioredoxin in the cytosol. L-methionine-R-sulfoxide reductase (EC 1.8.4.14), encoded by AFJ18352_1.

Subsystem: Methionine Metabolism